A KEGG organism pathway
Organism: Bacillus cereus E33L (Prokaryotes > Bacteria > Bacilli > Bacillus)
Derived from the reference map by orthology, which does not show that the pathway is active here.

Reaction sequence 1
(1) GTP => 2,5-Diamino-6-(5-phospho-D-ribosylamino)pyrimidin-4(3H)-one. GTP + 4 H2O <=> Formate + 2,5-Diamino-6-(5-phospho-D-ribosylamino)pyrimidin-4(3H)-one + 2 Orthophosphate (R00425, EC 3.5.4.25). Catalysed by GTP cyclohydrolase II: ribBA (BCE33L3097), ribA (pE33L466_0153); 3,4-dihydroxy 2-butanone 4-phosphate synthase / GTP cyclohydrolase II: ribA (BCE33L3867).
(2) 2,5-Diamino-6-(5-phospho-D-ribosylamino)pyrimidin-4(3H)-one => 5-Amino-6-(5'-phosphoribosylamino)uracil. 2,5-Diamino-6-(5-phospho-D-ribosylamino)pyrimidin-4(3H)-one + H2O <=> 5-Amino-6-(5'-phosphoribosylamino)uracil + Ammonia (R03459, EC 3.5.4.26). Catalysed by diaminohydroxyphosphoribosylaminopyrimidine deaminase / 5-amino-6-(5-phosphoribosylamino)uracil reductase: ribD (BCE33L3096), ribD (BCE33L3865), ribD (pE33L466_0152).
(3) 5-Amino-6-(5'-phosphoribosylamino)uracil => 5-Amino-6-(5'-phospho-D-ribitylamino)uracil. 5-Amino-6-(5'-phospho-D-ribitylamino)uracil + NADP+ <=> 5-Amino-6-(5'-phosphoribosylamino)uracil + NADPH + H+ (R03458, EC 1.1.1.193). Catalysed by diaminohydroxyphosphoribosylaminopyrimidine deaminase / 5-amino-6-(5-phosphoribosylamino)uracil reductase: ribD.
(4) 5-Amino-6-(5'-phospho-D-ribitylamino)uracil => 5-Amino-6-(1-D-ribitylamino)uracil. 5-Amino-6-(5'-phospho-D-ribitylamino)uracil + H2O <=> 5-Amino-6-(1-D-ribitylamino)uracil + Orthophosphate (R07280, EC 3.1.3.104). Catalysed by 5-amino-6-(5-phospho-D-ribitylamino)uracil phosphatase: BCE33L1064.
(5) New starting compound: D-Ribulose 5-phosphate => L-3,4-Dihydroxybutan-2-one 4-phosphate. D-Ribulose 5-phosphate <=> L-3,4-Dihydroxybutan-2-one 4-phosphate + Formate (R07281, EC 4.1.99.12). Catalysed by 3,4-dihydroxy 2-butanone 4-phosphate synthase / GTP cyclohydrolase II: ribA.
(6) 5-Amino-6-(1-D-ribitylamino)uracil + L-3,4-Dihydroxybutan-2-one 4-phosphate => 6,7-Dimethyl-8-(D-ribityl)lumazine. 5-Amino-6-(1-D-ribitylamino)uracil + L-3,4-Dihydroxybutan-2-one 4-phosphate <=> 6,7-Dimethyl-8-(D-ribityl)lumazine + 2 H2O + Orthophosphate (R04457, EC 2.5.1.78). Catalysed by 6,7-dimethyl-8-ribityllumazine synthase: ribH (BCE33L3868).
(7) 6,7-Dimethyl-8-(D-ribityl)lumazine => Riboflavin. 2 6,7-Dimethyl-8-(D-ribityl)lumazine <=> Riboflavin + 5-Amino-6-(1-D-ribitylamino)uracil (R00066, EC 2.5.1.9). Catalysed by riboflavin synthase: ribE (BCE33L3866).
(8) Riboflavin => FMN. ATP + Riboflavin <=> ADP + FMN (R00549, EC 2.7.1.26). Catalysed by riboflavin kinase / FMN adenylyltransferase: ribC (BCE33L3568).
(9) FMN => FAD. ATP + FMN <=> Diphosphate + FAD (R00161, EC 2.7.7.2). Catalysed by riboflavin kinase / FMN adenylyltransferase: ribC.

The pathway described above: Riboflavin metabolism - Bacillus cereus E33L
KEGG pathway bcz00740
Class: Metabolism > Metabolism of cofactors and vitamins

Modules complete in this genome
- Riboflavin biosynthesis, plants and bacteria, GTP => riboflavin/FMN/FAD (M00125)
